A KEGG organism pathway
Organism: Nocardia wallacei (Prokaryotes > Bacteria > Actinomycetota > Nocardia) (part 2 of 3)
Derived from the reference map by orthology, which does not show that the pathway is active here.

[Reaction sequence 21 (genes listed for only part of it)]
3. gamma-L-Glutamyl-L-cysteine + Hercynine => gamma-L-Glutamyl-S-(hercyn-2-yl)-L-cysteine S-oxide. Hercynine + gamma-L-Glutamyl-L-cysteine + Oxygen <=> gamma-L-Glutamyl-S-(hercyn-2-yl)-L-cysteine S-oxide + H2O (R11013, EC 1.14.99.50). Catalysed by gamma-glutamyl hercynylcysteine S-oxide synthase: egtB (NWFMUON74_10230).
4. gamma-L-Glutamyl-S-(hercyn-2-yl)-L-cysteine S-oxide => S-(Hercyn-2-yl)-L-cysteine S-oxide. gamma-L-Glutamyl-S-(hercyn-2-yl)-L-cysteine S-oxide + H2O <=> S-(Hercyn-2-yl)-L-cysteine S-oxide + L-Glutamate (R11021, EC 3.5.1.118). Catalysed by gamma-glutamyl hercynylcysteine S-oxide hydrolase: NWFMUON74_10240.
5. S-(Hercyn-2-yl)-L-cysteine S-oxide => Ergothioneine. Reaction R11023. No gene is listed for this step.

[Reaction sequence 22 (genes listed for only part of it)]
1. dTDP-4-oxo-6-deoxy-D-glucose <=> dTDP-3,4-dioxo-2,6-dideoxy-D-glucose. dTDP-4-oxo-6-deoxy-D-glucose <=> dTDP-3,4-dioxo-2,6-dideoxy-D-glucose + H2O (R05518, EC 4.2.1.159). Catalysed by dTDP-4-dehydro-6-deoxy-alpha-D-glucopyranose 2,3-dehydratase: NWFMUON74_25900.
2. dTDP-3,4-dioxo-2,6-dideoxy-D-glucose <=> dTDP-4-oxo-2,6-dideoxy-D-glucose. dTDP-3,4-dioxo-2,6-dideoxy-D-glucose + NADPH + H+ <=> dTDP-4-oxo-2,6-dideoxy-D-glucose + NADP+ (R05526, EC 1.1.1.384). Catalysed by dTDP-3,4-didehydro-2,6-dideoxy-alpha-D-glucose 3-reductase: NWFMUON74_25930.
3. dTDP-4-oxo-2,6-dideoxy-D-glucose <=> dTDP-4-oxo-2,6-dideoxy-L-mannose. Reaction R08597. No gene is listed for this step.
4. dTDP-4-oxo-2,6-dideoxy-L-mannose <=> dTDP-L-olivose. Reaction R06434. No gene is listed for this step.

[Reaction sequence 23 (genes listed for only part of it)]
1. Lycopene <=> gamma-Carotene (R05341, EC 5.5.1.19). Catalysed by lycopene beta-cyclase: NWFMUON74_08220, lcyB (NWFMUON74_35940).
2. gamma-Carotene <=> beta-Carotene (R03824, EC 5.5.1.19). Catalysed by lycopene beta-cyclase: NWFMUON74_08220, lcyB.
3. beta-Carotene <=> beta-Cryptoxanthin. Reaction R07558. No gene is listed for this step.
4. beta-Cryptoxanthin <=> Zeaxanthin. Reaction R07559. No gene is listed for this step.

[Further reactions]
* Obtusifoliol <=> 4alpha-Methyl-5alpha-ergosta-8,14,24(28)-trien-3beta-ol. Obtusifoliol + 3 [Reduced NADPH---hemoprotein reductase] + 3 Oxygen <=> 4alpha-Methyl-5alpha-ergosta-8,14,24(28)-trien-3beta-ol + Formate + 3 [Oxidized NADPH---hemoprotein reductase] + 4 H2O (R05731, EC 1.14.14.154). Catalysed by sterol 14alpha-demethylase: NWFMUON74_28910.
* Lanosterol <=> 4,4-Dimethyl-5alpha-cholesta-8,14,24-trien-3beta-ol. Lanosterol + 3 [Reduced NADPH---hemoprotein reductase] + 3 Oxygen <=> 4,4-Dimethyl-5alpha-cholesta-8,14,24-trien-3beta-ol + Formate + 3 [Oxidized NADPH---hemoprotein reductase] + 4 H2O (R05640, EC 1.14.14.154). Catalysed by sterol 14alpha-demethylase: NWFMUON74_28910.
* Malonyl-CoA <=> 3,5,7,9,11,13,15-Heptaoxo-hexadecanoyl-[acp]. 8 Malonyl-CoA + Acyl-carrier protein <=> 3,5,7,9,11,13,15-Heptaoxo-hexadecanoyl-[acp] + 8 CO2 + 8 CoA (R09258, EC 2.3.1.-). Catalysed by minimal PKS acyl carrier protein: NWFMUON74_57140.
* 3,5,7,9,11,13,15-Heptaoxo-hexadecanoyl-[acp] <=> 7,9,12-Octaketide intermediate 1 (R09259). Catalysed by minimal PKS acyl carrier protein: NWFMUON74_57140.
* Malonamoyl-[acyl-carrier protein] + Malonyl-CoA <=> 18-Carbamoyl-3,5,7,9,11,13,15,17-octaoxooctadecanoyl-[acp]. Malonamoyl-[acyl-carrier protein] + 8 Malonyl-CoA <=> 18-Carbamoyl-3,5,7,9,11,13,15,17-octaoxooctadecanoyl-[acp] + 8 CO2 + 8 CoA (R11516, EC 2.3.1.260). Catalysed by minimal PKS acyl carrier protein: NWFMUON74_57140.
* Malonyl-CoA <=> 3,5,7,9,11,13,15,17,19-Nonaoxo-eicosanoyl-[acp]. 10 Malonyl-CoA + Acyl-carrier protein <=> 3,5,7,9,11,13,15,17,19-Nonaoxo-eicosanoyl-[acp] + 10 CO2 + 10 CoA (R06643, EC 2.3.1.235, 2.3.1.-). Catalysed by minimal PKS acyl carrier protein: NWFMUON74_57140.
* OPC8-CoA <=> trans-2-Enoyl-OPC8-CoA. OPC8-CoA + FAD <=> trans-2-Enoyl-OPC8-CoA + FADH2 (R07888, EC 1.3.3.6). Catalysed by acyl-CoA oxidase: NWFMUON74_42470.
* 3-Oxo-OPC8-CoA <=> OPC6-CoA. OPC6-CoA + Acetyl-CoA <=> CoA + 3-Oxo-OPC8-CoA (R07891, EC 2.3.1.16). Catalysed by acetyl-CoA acyltransferase: fadA6 (NWFMUON74_05120), NWFMUON74_05260, atoB (NWFMUON74_27940), NWFMUON74_70760, NWFMUON74_13600, NWFMUON74_28130, NWFMUON74_50860, fadA (NWFMUON74_58400), NWFMUON74_62440, NWFMUON74_70080.
* OPC6-CoA <=> trans-2-Enoyl-OPC6-CoA. OPC6-CoA + FAD <=> trans-2-Enoyl-OPC6-CoA + FADH2 (R07892, EC 1.3.3.6). Catalysed by acyl-CoA oxidase: NWFMUON74_42470.
* 3-Oxo-OPC6-CoA <=> OPC4-CoA. OPC4-CoA + Acetyl-CoA <=> CoA + 3-Oxo-OPC6-CoA (R07895, EC 2.3.1.16). Catalysed by acetyl-CoA acyltransferase: fadA6, NWFMUON74_05260, atoB, NWFMUON74_70760, NWFMUON74_13600, NWFMUON74_28130, NWFMUON74_50860, fadA, NWFMUON74_62440, NWFMUON74_70080.
* OPC4-CoA <=> trans-2-Enoyl-OPC4-CoA. OPC4-CoA + FAD <=> trans-2-Enoyl-OPC4-CoA + FADH2 (R07896, EC 1.3.3.6). Catalysed by acyl-CoA oxidase: NWFMUON74_42470.
* 3-Oxo-OPC4-CoA <=> (+)-7-Isojasmonic acid CoA. (+)-7-Isojasmonic acid CoA + Acetyl-CoA <=> CoA + 3-Oxo-OPC4-CoA (R07899, EC 2.3.1.16). Catalysed by acetyl-CoA acyltransferase: fadA6, NWFMUON74_05260, atoB, NWFMUON74_70760, NWFMUON74_13600, NWFMUON74_28130, NWFMUON74_50860, fadA, NWFMUON74_62440, NWFMUON74_70080.
* Acetyl-CoA <=> Acetoacetyl-CoA. 2 Acetyl-CoA <=> CoA + Acetoacetyl-CoA (R00238, EC 2.3.1.16, 2.3.1.9). Catalysed by acetyl-CoA C-acetyltransferase: NWFMUON74_02700, fadA6, NWFMUON74_05260, ltp3 (NWFMUON74_05300), NWFMUON74_10980, atoB, NWFMUON74_28680, NWFMUON74_33080, NWFMUON74_50880, NWFMUON74_57870, NWFMUON74_59450, fadA2 (NWFMUON74_69180), NWFMUON74_70760; acetyl-CoA acyltransferase: fadA6, NWFMUON74_05260, atoB, NWFMUON74_70760, NWFMUON74_13600, NWFMUON74_28130, NWFMUON74_50860, fadA, NWFMUON74_62440, NWFMUON74_70080.
* 5-Methylphenazine-1-carboxylate <=> Pyocyanine. 5-Methylphenazine-1-carboxylate + NADH + Oxygen <=> Pyocyanine + NAD+ + CO2 + H2O (R11346, EC 1.14.13.218). Catalysed by 5-methylphenazine-1-carboxylate 1-monooxygenase: NWFMUON74_45100.
* 2-Phosphoglycolate <=> Glycolate. 2-Phosphoglycolate + H2O <=> Glycolate + Orthophosphate (R01334, EC 3.1.3.18). Catalysed by phosphoglycolate phosphatase: NWFMUON74_15210, NWFMUON74_69920.
* Glycolate + Oxygen <=> Glyoxylate + Hydrogen peroxide (R00475, EC 1.1.3.15). Catalysed by glycolate dehydrogenase FAD-linked subunit: NWFMUON74_60370.
* Hydrogen peroxide <=> Oxygen. 2 Hydrogen peroxide <=> Oxygen + 2 H2O (R00009, EC 1.11.1.6). Catalysed by catalase: NWFMUON74_03140, NWFMUON74_43700.
* Glyoxylate + L-Glutamate <=> 2-Oxoglutarate + Glycine. Glycine + 2-Oxoglutarate <=> Glyoxylate + L-Glutamate (R00372, EC 2.6.1.-). Catalysed by 2-aminoadipate transaminase: avtA (NWFMUON74_18010), NWFMUON74_60750.
* Glycine <=> L-Serine. 5,10-Methylenetetrahydrofolate + Glycine + H2O <=> Tetrahydrofolate + L-Serine (R00945, EC 2.1.2.1). Catalysed by glycine hydroxymethyltransferase: glyA (NWFMUON74_11210), NWFMUON74_17500.
* Glycine <=> Ammonia. Glycine + Tetrahydrofolate + NAD+ <=> 5,10-Methylenetetrahydrofolate + Ammonia + CO2 + NADH + H+ (R01221, EC 1.4.1.27). Catalysed by glycine cleavage system P protein (glycine dehydrogenase): gcvP (NWFMUON74_42370); dihydrolipoyl dehydrogenase: NWFMUON74_52540, NWFMUON74_66880; glycine cleavage system T protein (aminomethyltransferase): gcvT (NWFMUON74_49400); glycine cleavage system H protein: gcvH (NWFMUON74_42420).
* 2-Methoxy-6-all-trans-polyprenyl-1,4-benzoquinol <=> 5-Methoxy-2-methyl-3-(all-trans-polyprenyl)benzene-1,4-diol. S-Adenosyl-L-methionine + 2-Methoxy-6-all-trans-polyprenyl-1,4-benzoquinol <=> S-Adenosyl-L-homocysteine + 5-Methoxy-2-methyl-3-(all-trans-polyprenyl)benzene-1,4-diol (R09737, EC 2.1.1.201). Catalysed by demethylmenaquinone methyltransferase / 2-methoxy-6-polyprenyl-1,4-benzoquinol methylase: menG.
* D-Fructose 6-phosphate <=> D-Mannose 6-phosphate. D-Mannose 6-phosphate <=> D-Fructose 6-phosphate (R00772, EC 5.3.1.8). Catalysed by mannose-6-phosphate isomerase: NWFMUON74_13400.
* D-Mannose 6-phosphate <=> D-Mannose 1-phosphate (R01818, EC 5.4.2.8). Catalysed by phosphomannomutase: manB (NWFMUON74_13420), NWFMUON74_60850.
* D-Mannose 1-phosphate <=> GDP-mannose. GTP + D-Mannose 1-phosphate <=> Diphosphate + GDP-mannose (R00885, EC 2.7.7.13). Catalysed by mannose-1-phosphate guanylyltransferase: NWFMUON74_13360.
* Tetracycline <=> Chlortetracycline. Tetracycline + FADH2 + Cl- + Oxygen + H+ <=> Chlortetracycline + FAD + 2 H2O (R11478, EC 1.14.19.49). Catalysed by tetracycline 7-halogenase / FADH2 O2-dependent halogenase: prnC (NWFMUON74_24270).
* Glycine <=> 5-Aminolevulinate. Succinyl-CoA + Glycine <=> 5-Aminolevulinate + CoA + CO2 (R00830, EC 2.3.1.37). Catalysed by 5-aminolevulinate synthase: hemA_1 (NWFMUON74_37010).
* Anthraniloyl-CoA <=> 2-Methylquinolin-4-ol. Anthraniloyl-CoA + 2 Malonyl-CoA <=> 2-Methylquinolin-4-ol + 3 CO2 + 3 CoA (R12049, EC 2.3.1.-). Catalysed by acyl carrier protein: NWFMUON74_36780, acpP (NWFMUON74_36840), acpM (NWFMUON74_51890), NWFMUON74_54440.
* Indoleglycerol phosphate <=> Indole. Indoleglycerol phosphate <=> Indole + D-Glyceraldehyde 3-phosphate (R02340, EC 4.2.1.20). Catalysed by tryptophan synthase alpha chain: trpA; tryptophan synthase beta chain: trpB_1, trpB_2.
* L-Methionine <=> S-Adenosyl-L-methionine. Orthophosphate + Diphosphate + S-Adenosyl-L-methionine <=> ATP + L-Methionine + H2O (R00177, EC 2.5.1.6). Catalysed by S-adenosylmethionine synthetase: metK (NWFMUON74_30300).
* L-4-Hydroxyphenylglycine + L-Arginine + L-Serine <=> Nocardicin G. 5 ATP + 3 L-4-Hydroxyphenylglycine + L-Arginine + L-Serine + H2O <=> 5 AMP + 5 Diphosphate + Nocardicin G + L-4-Hydroxyphenylglycyl-L-arginine (R10880). Catalysed by MbtH protein: mbtH (NWFMUON74_05560), NWFMUON74_31120.
* dTDP-3-methyl-4-oxo-2,6-dideoxy-D-glucose <=> dTDP-3-methyl-4-oxo-2,6-dideoxy-L-allose (R08934, EC 5.1.3.-). Catalysed by NDP-hexose 5-epimerase: rfbC (NWFMUON74_25940).
* 2-Hydroxy-5-methyl-1-naphthoate <=> 2,7-Dihydroxy-5-methyl-1-naphthoate. 2-Hydroxy-5-methyl-1-naphthoate + 2 Reduced ferredoxin + 2 H+ + Oxygen <=> 2,7-Dihydroxy-5-methyl-1-naphthoate + 2 Oxidized ferredoxin + H2O (R10796, EC 1.14.15.31). Catalysed by 2-hydroxy-5-methyl-1-naphthoate 7-hydroxylase: NWFMUON74_26820, NWFMUON74_41780, NWFMUON74_44890, NWFMUON74_51250, NWFMUON74_53680.
* Monodechloroaminopyrrolnitrin <=> Aminopyrrolnitrin. Monodechloroaminopyrrolnitrin + FADH2 + Cl- + Oxygen + H+ <=> Aminopyrrolnitrin + FAD + 2 H2O (R11106, EC 1.14.19.-). Catalysed by tetracycline 7-halogenase / FADH2 O2-dependent halogenase: prnC.
* delta-Carotene <=> alpha-Carotene (R06962, EC 5.5.1.19). Catalysed by lycopene beta-cyclase: NWFMUON74_08220, lcyB.
* Fe-coproporphyrin III <=> Heme. Fe-coproporphyrin III + 2 Hydrogen peroxide <=> Heme + 2 CO2 + 4 H2O (R11522, EC 1.3.98.5). Catalysed by hydrogen peroxide-dependent heme synthase: NWFMUON74_25430.
* L-Arogenate <=> L-Phenylalanine. L-Arogenate <=> L-Phenylalanine + H2O + CO2 (R00691, EC 4.2.1.51, 4.2.1.91). Catalysed by cyclohexadienyl dehydratase: pheC; prephenate dehydratase: pheA.
* trans,trans-Farnesyl diphosphate <=> di-trans,poly-cis-Undecaprenyl diphosphate. trans,trans-Farnesyl diphosphate + 8 Isopentenyl diphosphate <=> di-trans,poly-cis-Undecaprenyl diphosphate + 8 Diphosphate (R06447, EC 2.5.1.31). Catalysed by undecaprenyl diphosphate synthase: uppS_2 (NWFMUON74_53100).
* Lanosterol <=> 4,4-Dimethyl-5alpha-cholesta-8,14,24-trien-3beta-ol. Lanosterol + 6 Reduced ferredoxin + 6 H+ + 3 Oxygen <=> 4,4-Dimethyl-5alpha-cholesta-8,14,24-trien-3beta-ol + Formate + 6 Oxidized ferredoxin + 4 H2O (R12323, EC 1.14.15.36). Catalysed by sterol 14alpha-demethylase: NWFMUON74_28910.
* Acyl-carrier protein + Malonyl-CoA <=> Malonyl-[acyl-carrier protein]. Malonyl-CoA + Acyl-carrier protein <=> CoA + Malonyl-[acyl-carrier protein] (R01626, EC 2.3.1.39). Catalysed by [acyl-carrier-protein] S-malonyltransferase: fabD (NWFMUON74_36770), NWFMUON74_45800, NWFMUON74_51880.
* Links Long-chain acyl-[acyl-carrier protein] + Malonyl-[acyl-carrier protein] and Acyl-carrier protein + Long-chain 3-oxoacyl-[acyl-carrier protein]. Long-chain acyl-[acyl-carrier protein] + Malonyl-[acyl-carrier protein] <=> Long-chain 3-oxoacyl-[acyl-carrier protein] + CO2 + Acyl-carrier protein (R13258, EC 2.3.1.293). Catalysed by meromycolic acid 3-oxoacyl-[acyl-carrier protein] synthase I: NWFMUON74_33840, NWFMUON74_34890, NWFMUON74_51900, NWFMUON74_58450.
* Links Very-long-chain acyl-[acyl-carrier protein] + Malonyl-[acyl-carrier protein] and Acyl-carrier protein + Very-long-chain 3-oxoacyl-[acyl-carrier protein]. Very-long-chain acyl-[acyl-carrier protein] + Malonyl-[acyl-carrier protein] <=> Very-long-chain 3-oxoacyl-[acyl-carrier protein] + CO2 + Acyl-carrier protein (R13262, EC 2.3.1.293). Catalysed by meromycolic acid 3-oxoacyl-[acyl-carrier protein] synthase I: NWFMUON74_33840, NWFMUON74_34890, NWFMUON74_51900, NWFMUON74_58450.
* Ultra-long-chain mono-unsaturated acyl-[acyl-carrier protein] + Malonyl-[acyl-carrier protein] <=> Ultra-long-chain mono-unsaturated 3-oxo-fatty acyl-[acyl-carrier protein]. Ultra-long-chain mono-unsaturated acyl-[acyl-carrier protein] + Malonyl-[acyl-carrier protein] <=> Ultra-long-chain mono-unsaturated 3-oxo-fatty acyl-[acyl-carrier protein] + CO2 + Acyl-carrier protein (R13266, EC 2.3.1.293). Catalysed by meromycolic acid 3-oxoacyl-[acyl-carrier protein] synthase I: NWFMUON74_33840, NWFMUON74_34890, NWFMUON74_51900, NWFMUON74_58450.
* Ultra-long-chain mono-unsaturated 3-oxo-fatty acyl-[acyl-carrier protein] <=> Ultra-long-chain mono-unsaturated (3R)-3-hydroxyacyl-[acyl-carrier protein]. Ultra-long-chain mono-unsaturated (3R)-3-hydroxyacyl-[acyl-carrier protein] + NADP+ <=> Ultra-long-chain mono-unsaturated 3-oxo-fatty acyl-[acyl-carrier protein] + NADPH + H+ (R13267, EC 1.1.1.-). Catalysed by meromycolic acid 3-oxoacyl-[acyl-carrier protein] reductase: NWFMUON74_35760.
* Ultra-long-chain mono-unsaturated (3R)-3-hydroxyacyl-[acyl-carrier protein] <=> Ultra-long-chain mono-unsaturated trans-2-enoyl-[acyl-carrier protein]. Ultra-long-chain mono-unsaturated (3R)-3-hydroxyacyl-[acyl-carrier protein] <=> Ultra-long-chain mono-unsaturated trans-2-enoyl-[acyl-carrier protein] + H2O (R13268, EC 4.2.1.-). Catalysed by meromycolic acid (3R)-3-hydroxyacyl-[acyl-carrier protein] dehydratase HadAB: NWFMUON74_65160.
* Ultra-long-chain mono-unsaturated trans-2-enoyl-[acyl-carrier protein] <=> Ultra-long-chain mono-unsaturated acyl-[acyl-carrier protein]. Ultra-long-chain mono-unsaturated acyl-[acyl-carrier protein] + NAD+ <=> Ultra-long-chain mono-unsaturated trans-2-enoyl-[acyl-carrier protein] + NADH + H+ (R13269, EC 1.3.1.118). Catalysed by meromycolic acid enoyl-[acyl-carrier protein] reductase: NWFMUON74_35750.
* Ultra-long-chain di-unsaturated 3-oxo-fatty acyl-[acyl-carrier protein] <=> Ultra-long-chain di-unsaturated (3R)-3-hydroxyacyl-[acyl-carrier protein]. Ultra-long-chain di-unsaturated (3R)-3-hydroxyacyl-[acyl-carrier protein] + NADP+ <=> Ultra-long-chain di-unsaturated 3-oxo-fatty acyl-[acyl-carrier protein] + NADPH + H+ (R13271, EC 1.1.1.-). Catalysed by meromycolic acid 3-oxoacyl-[acyl-carrier protein] reductase: NWFMUON74_35760.
* Ultra-long-chain di-unsaturated trans-2-enoyl-[acyl-carrier protein] <=> Ultra-long-chain di-unsaturated acyl-[acyl-carrier protein]. Ultra-long-chain di-unsaturated acyl-[acyl-carrier protein] + NAD+ <=> Ultra-long-chain di-unsaturated trans-2-enoyl-[acyl-carrier protein] + NADH + H+ (R13273, EC 1.3.1.118). Catalysed by meromycolic acid enoyl-[acyl-carrier protein] reductase: NWFMUON74_35750.
* Propanoyl-CoA + Malonyl-CoA <=> 3,5,7,9,11,13,15,17,19-Nonaoxo-henicosanoyl-[acp]. Propanoyl-CoA + 9 Malonyl-CoA + Acyl-carrier protein <=> 3,5,7,9,11,13,15,17,19-Nonaoxo-henicosanoyl-[acp] + 9 CO2 + 9 CoA (R06644, EC 2.3.1.-). Catalysed by minimal PKS acyl carrier protein: NWFMUON74_57140.
* Acetyl-CoA <=> Malonyl-CoA. ATP + Acetyl-CoA + HCO3- <=> ADP + Orthophosphate + Malonyl-CoA (R00742, EC 6.4.1.2). Catalysed by acetyl-CoA/propionyl-CoA/long-chain acyl-CoA carboxylase, biotin carboxylase, biotin carboxyl carrier protein: NWFMUON74_60540; acetyl-CoA/propionyl-CoA carboxylase carboxyl transferase subunit: NWFMUON74_51910.
* Acetaldehyde <=> Acetate. Acetaldehyde + NAD+ + H2O <=> Acetate + NADH + H+ (R00710, EC 1.2.1.3). Catalysed by aldehyde dehydrogenase (NAD+): NWFMUON74_28300, NWFMUON74_28650, NWFMUON74_28820, NWFMUON74_38580.
* Acetate <=> Acetyl-CoA. ATP + Acetate + CoA <=> AMP + Diphosphate + Acetyl-CoA (R00235, EC 6.2.1.1). Catalysed by acetyl-CoA synthetase: acsA_1 (NWFMUON74_03620), NWFMUON74_15980, acsA_2 (NWFMUON74_38440).
* Propanoyl-CoA + Acetyl-CoA <=> 2-Methylacetoacetyl-CoA. Propanoyl-CoA + Acetyl-CoA <=> CoA + 2-Methylacetoacetyl-CoA (R00927, EC 2.3.1.16). Catalysed by acetyl-CoA acyltransferase: fadA6, NWFMUON74_05260, atoB, NWFMUON74_70760, NWFMUON74_13600, NWFMUON74_28130, NWFMUON74_50860, fadA, NWFMUON74_62440, NWFMUON74_70080.
* cis-beta-D-Glucosyl-2-hydroxycinnamate <=> cis-2-Hydroxycinnamate. cis-beta-D-Glucosyl-2-hydroxycinnamate + H2O <=> cis-2-Hydroxycinnamate + D-Glucose (R04998, EC 3.2.1.21). Catalysed by beta-glucosidase: NWFMUON74_43380; beta-glucosidase: NWFMUON74_34830, NWFMUON74_35080, NWFMUON74_51320.
* Acetaldehyde <=> Acetate. Acetaldehyde + NADP+ + H2O <=> Acetate + NADPH + H+ (R00711, EC 1.2.1.-). Catalysed by aldehyde dehydrogenase: NWFMUON74_33690.
* Malonyl-CoA <=> Dodecanoyl-[acyl-carrier protein]. Malonyl-CoA + Acetyl-CoA <=> Dodecanoyl-[acyl-carrier protein] (R11671). Catalysed by 3-oxoacyl-[acyl-carrier protein] reductase: NWFMUON74_24190, NWFMUON74_25020, NWFMUON74_28100, NWFMUON74_28520, NWFMUON74_29550, fabG2_1 (NWFMUON74_31390), fabG_4 (NWFMUON74_34620), fabG_5 (NWFMUON74_35550), NWFMUON74_36760, NWFMUON74_39030, NWFMUON74_43210, fabG_9 (NWFMUON74_68660), fabG_10 (NWFMUON74_69170), NWFMUON74_70890; [acyl-carrier-protein] S-malonyltransferase: fabD, NWFMUON74_45800, NWFMUON74_51880.
* Pyruvate <=> Phosphoenolpyruvate. ATP + Pyruvate + H2O <=> AMP + Phosphoenolpyruvate + Orthophosphate (R00199, EC 2.7.9.2). Catalysed by pyruvate, water dikinase: NWFMUON74_38340.
* Pyruvate <=> Phosphoenolpyruvate. ATP + Pyruvate <=> ADP + Phosphoenolpyruvate (R00200, EC 2.7.1.40). Catalysed by pyruvate kinase: NWFMUON74_46970.
* Pyruvate <=> Acetyl-CoA. Pyruvate + CoA + NAD+ <=> Acetyl-CoA + CO2 + NADH + H+ (R00209, EC 1.2.1.104). Catalysed by pyruvate dehydrogenase E1 component subunit alpha: pdhA (NWFMUON74_52550); pyruvate dehydrogenase E1 component subunit beta: NWFMUON74_52560; pyruvate dehydrogenase E1 component: aceE_1 (NWFMUON74_39410), aceE_2 (NWFMUON74_51860); dihydrolipoyl dehydrogenase: NWFMUON74_52540, NWFMUON74_66880; pyruvate dehydrogenase E2 component (dihydrolipoyllysine-residue acetyltransferase): NWFMUON74_49470, NWFMUON74_52570.
* Pyruvate <=> Acetyl-CoA. 2 Reduced ferredoxin + Acetyl-CoA + CO2 + 2 H+ <=> 2 Oxidized ferredoxin + Pyruvate + CoA (R01196, EC 1.2.7.11). Catalysed by 2-oxoglutarate/2-oxoacid ferredoxin oxidoreductase subunit alpha: NWFMUON74_29860; 2-oxoglutarate/2-oxoacid ferredoxin oxidoreductase subunit beta: NWFMUON74_29870.
* Oxaloacetate <=> Phosphoenolpyruvate. GTP + Oxaloacetate <=> GDP + Phosphoenolpyruvate + CO2 (R00431, EC 4.1.1.32). Catalysed by phosphoenolpyruvate carboxykinase (GTP): pckG (NWFMUON74_69350).
* Oxaloacetate <=> Phosphoenolpyruvate. ITP + Oxaloacetate <=> IDP + Phosphoenolpyruvate + CO2 (R00726, EC 4.1.1.32). Catalysed by phosphoenolpyruvate carboxykinase (GTP): pckG.
* Sinapyl alcohol <=> Syringyl lignin (R03919, EC 1.11.1.21). Catalysed by catalase-peroxidase: katG2 (NWFMUON74_51360).
* Dopamine <=> 3,4-Dihydroxyphenylacetaldehyde. Dopamine + H2O + Oxygen <=> 3,4-Dihydroxyphenylacetaldehyde + Ammonia + Hydrogen peroxide (R04300, EC 1.4.3.4). Catalysed by monoamine oxidase: aofH (NWFMUON74_39330).
* L-Tyrosine <=> 3-(4-Hydroxyphenyl)pyruvate. L-Tyrosine + 2-Oxoglutarate <=> 3-(4-Hydroxyphenyl)pyruvate + L-Glutamate (R00734, EC 2.6.1.9). Catalysed by histidinol-phosphate aminotransferase: pat, hisC, NWFMUON74_50070, NWFMUON74_69850.
* Coniferyl alcohol <=> Guaiacyl lignin (R02596, EC 1.11.1.21). Catalysed by catalase-peroxidase: katG2.
* 4-Coumaryl alcohol <=> p-Hydroxyphenyl lignin (R04007, EC 1.11.1.21). Catalysed by catalase-peroxidase: katG2.
* all-trans-Neurosporene <=> beta-Zeacarotene (R04801, EC 5.5.1.19). Catalysed by lycopene beta-cyclase: NWFMUON74_08220, lcyB.
* Isopentenyl diphosphate + Geranyl diphosphate <=> 2-cis,6-trans-Farnesyl diphosphate. Geranyl diphosphate + Isopentenyl diphosphate <=> 2-cis,6-trans-Farnesyl diphosphate + Diphosphate (R08528, EC 2.5.1.68). Catalysed by short-chain Z-isoprenyl diphosphate synthase: NWFMUON74_11170, uppS_1 (NWFMUON74_46050).
* Dimethylallyl diphosphate <=> tRNA containing 6-isopentenyladenosine. Dimethylallyl diphosphate + tRNA adenine <=> Diphosphate + tRNA containing 6-isopentenyladenosine (R01122, EC 2.5.1.75). Catalysed by tRNA dimethylallyltransferase: miaA (NWFMUON74_23410).
* Dimethylallyl diphosphate <=> 1-Hydroxy-2-methyl-2-butenyl 4-diphosphate. Dimethylallyl diphosphate + 2 Oxidized ferredoxin + H2O <=> 1-Hydroxy-2-methyl-2-butenyl 4-diphosphate + 2 Reduced ferredoxin + 2 H+ (R08210, EC 1.17.7.4). Catalysed by 4-hydroxy-3-methylbut-2-en-1-yl diphosphate reductase: ispH.
* Chorismate <=> 3-[(1-Carboxyvinyl)oxy]benzoate. Chorismate <=> 3-[(1-Carboxyvinyl)oxy]benzoate + H2O (R10666, EC 4.2.1.151). Catalysed by chorismate dehydratase: mqnA (NWFMUON74_45560).
* Menaquinone <=> Menaquinol. Menaquinone + H+ + NADH <=> Menaquinol + NAD+ (R02964, EC 1.6.5.2). Catalysed by NAD(P)H dehydrogenase (quinone): NWFMUON74_42280; NAD(P)H dehydrogenase (quinone): NWFMUON74_66850.
* Phenazine-1-carboxylate <=> 1-Hydroxyphenazine. Phenazine-1-carboxylate + NADH + Oxygen + H+ <=> 1-Hydroxyphenazine + NAD+ + CO2 + H2O (R11578, EC 1.14.13.218). Catalysed by 5-methylphenazine-1-carboxylate 1-monooxygenase: NWFMUON74_45100.
* 2,3-Dihydroxybenzoate <=> Enterochelin. 6 ATP + 3 2,3-Dihydroxybenzoate + 3 L-Serine <=> Enterochelin + 6 AMP + 6 Diphosphate (R07644, EC 6.3.2.14). Catalysed by enterobactin synthetase component D / holo-[acyl-carrier protein] synthase: NWFMUON74_22690; L-serine---[L-seryl-carrier protein] ligase: entF (NWFMUON74_31280).
* Isochorismate <=> Salicylate. Isochorismate <=> Salicylate + Pyruvate (R06602, EC 4.2.99.21). Catalysed by salicylate synthetase: NWFMUON74_06270, NWFMUON74_24260.
* Phylloquinol <=> Phylloquinone. Phylloquinone + NADH + H+ <=> Phylloquinol + NAD+ (R03816, EC 1.6.5.2). Catalysed by NAD(P)H dehydrogenase (quinone): NWFMUON74_42280; NAD(P)H dehydrogenase (quinone): NWFMUON74_66850.
* L-Valine <=> 3-Methyl-2-oxobutanoic acid. L-Valine + Pyruvate <=> 3-Methyl-2-oxobutanoic acid + L-Alanine (R01215, EC 2.6.1.66). Catalysed by alanine-synthesizing transaminase: NWFMUON74_30160, NWFMUON74_68470.
* 2-Oxoglutarate <=> Succinyl-CoA. 2 Reduced ferredoxin + Succinyl-CoA + CO2 + 2 H+ <=> 2 Oxidized ferredoxin + 2-Oxoglutarate + CoA (R01197, EC 1.2.7.11, 1.2.7.3). Catalysed by 2-oxoglutarate/2-oxoacid ferredoxin oxidoreductase subunit alpha: NWFMUON74_29860; 2-oxoglutarate/2-oxoacid ferredoxin oxidoreductase subunit beta: NWFMUON74_29870.
* 2-Oxoglutarate <=> Succinyl-CoA. 2-Oxoglutarate + CoA + NAD+ <=> Succinyl-CoA + CO2 + NADH + H+ (R08549, EC 1.2.1.105). Catalysed by dihydrolipoyl dehydrogenase: NWFMUON74_52540, NWFMUON74_66880; multifunctional 2-oxoglutarate metabolism enzyme: NWFMUON74_12780.
* L-Glutamate <=> 2-Oxoglutarate. 2 L-Glutamate + NADP+ <=> L-Glutamine + 2-Oxoglutarate + NADPH + H+ (R00114, EC 1.4.1.13). Catalysed by glutamate synthase (NADPH) large chain: NWFMUON74_00510; glutamate synthase (NADPH) small chain: gltD (NWFMUON74_00520).
* L-Glutamate <=> L-Glutamyl 5-phosphate. ATP + L-Glutamate <=> ADP + L-Glutamyl 5-phosphate (R00239, EC 2.7.2.11). Catalysed by glutamate 5-kinase: proB (NWFMUON74_54500).
* L-Glutamate <=> N-Acetyl-L-glutamate. Acetyl-CoA + L-Glutamate <=> CoA + N-Acetyl-L-glutamate (R00259, EC 2.3.1.1). Catalysed by amino-acid N-acetyltransferase: NWFMUON74_23170; glutamate N-acetyltransferase / amino-acid N-acetyltransferase: argJ (NWFMUON74_46290); N-acetylglutamate synthase: NWFMUON74_67280.
* N-Acetyl-L-glutamate <=> N-Acetyl-L-glutamate 5-phosphate. ATP + N-Acetyl-L-glutamate <=> ADP + N-Acetyl-L-glutamate 5-phosphate (R02649, EC 2.7.2.8). Catalysed by acetylglutamate kinase: argB (NWFMUON74_46280).
* L-Glutamate + L-Aspartate 4-semialdehyde <=> 2-Oxoglutarate + L-2,4-Diaminobutanoate (R06977, EC 2.6.1.76). Catalysed by diaminobutyrate-2-oxoglutarate transaminase: NWFMUON74_21400.
* Uroporphyrinogen I <=> Coproporphyrinogen I. Uroporphyrinogen I <=> Coproporphyrinogen I + 4 CO2 (R04972, EC 4.1.1.37). Catalysed by uroporphyrinogen decarboxylase: hemE.
* Coproporphyrinogen III <=> Coproporphyrin III. Coproporphyrinogen III + 3 Oxygen <=> Coproporphyrin III + 3 Hydrogen peroxide (R04178, EC 1.3.3.15). Catalysed by protoporphyrinogen/coproporphyrinogen III oxidase: hemG.
* Protoporphyrin <=> Magnesium protoporphyrin. ATP + Protoporphyrin + Magnesium cation + H2O <=> ADP + Orthophosphate + Magnesium protoporphyrin + 2 H+ (R03877, EC 6.6.1.1). Catalysed by magnesium chelatase subunit D: NWFMUON74_22360; magnesium chelatase subunit I: chlI (NWFMUON74_49130).
* Heme <=> Heme O. Heme + H2O + trans,trans-Farnesyl diphosphate <=> Heme O + Diphosphate (R07411, EC 2.5.1.141). Catalysed by heme o synthase: ctaB (NWFMUON74_41520).
* Heme O <=> Heme A. Heme O + H2O + 2 Acceptor <=> Heme A + 2 Reduced acceptor (R07412, EC 1.17.99.9). Catalysed by heme a synthase: NWFMUON74_41410.
* Heme <=> Biliverdin. Heme + 6 Reduced ferredoxin + 3 Oxygen + 6 H+ <=> Biliverdin + Fe2+ + CO + 6 Oxidized ferredoxin + 3 H2O (R11579, EC 1.14.15.20). Catalysed by heme oxygenase (biliverdin-producing, ferredoxin): NWFMUON74_42590.
* 3-Phospho-D-glycerate <=> 3-Phospho-D-glyceroyl phosphate. ATP + 3-Phospho-D-glycerate <=> ADP + 3-Phospho-D-glyceroyl phosphate (R01512, EC 2.7.2.3). Catalysed by phosphoglycerate kinase: pgk (NWFMUON74_41680).
* 3-Phospho-D-glycerate <=> 3-Phosphonooxypyruvate. 3-Phospho-D-glycerate + NAD+ <=> 3-Phosphonooxypyruvate + NADH + H+ (R01513, EC 1.1.1.95). Catalysed by D-3-phosphoglycerate dehydrogenase / 2-oxoglutarate reductase: NWFMUON74_20480.
* L-Serine <=> Pyruvate. L-Serine <=> Pyruvate + Ammonia (R00220, EC 4.3.1.19). Catalysed by threonine dehydratase: NWFMUON74_46210, ilvA_1 (NWFMUON74_47680), ilvA_2 (NWFMUON74_55360).
* L-Serine <=> O-Phospho-L-serine. O-Phospho-L-serine + H2O <=> L-Serine + Orthophosphate (R00582, EC 3.1.3.3). Catalysed by phosphoserine phosphatase: NWFMUON74_19270.
* O-Phospho-L-serine <=> 3-Phosphonooxypyruvate. O-Phospho-L-serine + 2-Oxoglutarate <=> 3-Phosphonooxypyruvate + L-Glutamate (R04173, EC 2.6.1.52). Catalysed by phosphoserine aminotransferase: serC (NWFMUON74_06660).
* L-Serine <=> L-Cysteine. L-Serine + Hydrogen sulfide <=> L-Cysteine + H2O (R00891, EC 4.2.1.22). Catalysed by cystathionine beta-synthase: NWFMUON74_10450, NWFMUON74_11010.
* L-Serine <=> L-Cystathionine. L-Serine + L-Homocysteine <=> L-Cystathionine + H2O (R01290, EC 4.2.1.22). Catalysed by cystathionine beta-synthase: NWFMUON74_10450, NWFMUON74_11010.
* L-Homocysteine <=> L-Methionine. 5-Methyltetrahydrofolate + L-Homocysteine <=> Tetrahydrofolate + L-Methionine (R00946, EC 2.1.1.13). Catalysed by 5-methyltetrahydrofolate--homocysteine methyltransferase: metH (NWFMUON74_31660).
* 2-(2'-Methylthio)ethylmalic acid <=> 3-(2'-Methylthio)ethylmalic acid (R08620, EC 4.2.1.170). Catalysed by 3-isopropylmalate/(R)-2-methylmalate dehydratase large subunit: leuC.
* 2-Oxo-5-methylthiopentanoic acid <=> Homomethionine. 2-Oxo-5-methylthiopentanoic acid + L-Amino acid <=> Homomethionine + 2-Oxo acid (R08622, EC 2.6.1.-). Catalysed by branched-chain amino acid aminotransferase: ilvE.
* L-Homocysteine <=> L-Methionine. 5-Methyltetrahydropteroyltri-L-glutamate + L-Homocysteine <=> Tetrahydropteroyltri-L-glutamate + L-Methionine (R04405, EC 2.1.1.14). Catalysed by 5-methyltetrahydropteroyltriglutamate--homocysteine methyltransferase: metE_1 (NWFMUON74_21040), metE_3 (NWFMUON74_66440).
* D-Glycerate <=> 2-Phospho-D-glycerate. D-Glycerate + ATP <=> 2-Phospho-D-glycerate + ADP (R08572, EC 2.7.1.165). Catalysed by glycerate 2-kinase: glxK_1 (NWFMUON74_55770), glxK_2 (NWFMUON74_69760).
* 2-Phospho-D-glycerate <=> Phosphoenolpyruvate. 2-Phospho-D-glycerate <=> Phosphoenolpyruvate + H2O (R00658, EC 4.2.1.11). Catalysed by enolase 1/2/3: eno (NWFMUON74_10570).
* 2-Phospho-D-glycerate <=> 3-Phospho-D-glycerate (R01518, EC 5.4.2.11). Catalysed by 2,3-bisphosphoglycerate-dependent phosphoglycerate mutase: gpmA (NWFMUON74_66030); 2,3-bisphosphoglycerate-dependent phosphoglycerate mutase: NWFMUON74_56450.
* Ammonia <=> L-Glutamine. L-Glutamine + H2O <=> L-Glutamate + Ammonia (R00256, EC 3.5.1.2, 6.3.5.5). Catalysed by carbamoyl-phosphate synthase large subunit: carB; carbamoyl-phosphate synthase small subunit: carA; phosphoribosylformylglycinamidine synthase subunit PurQ / glutaminase: purL_1 (NWFMUON74_05770).
* L-Proline <=> (S)-1-Pyrroline-5-carboxylate. L-Proline + NAD+ <=> (S)-1-Pyrroline-5-carboxylate + NADH + H+ (R01248, EC 1.5.1.2). Catalysed by pyrroline-5-carboxylate reductase: proC (NWFMUON74_65880).
* L-Proline <=> (S)-1-Pyrroline-5-carboxylate. L-Proline + NADP+ <=> (S)-1-Pyrroline-5-carboxylate + NADPH + H+ (R01251, EC 1.5.1.2). Catalysed by pyrroline-5-carboxylate reductase: proC.
* L-Proline <=> (S)-1-Pyrroline-5-carboxylate. L-Proline + Quinone <=> (S)-1-Pyrroline-5-carboxylate + Hydroquinone (R01253, EC 1.5.5.2). Catalysed by proline dehydrogenase: NWFMUON74_48080.
* ATP + Glycerol <=> ADP + sn-Glycerol 3-phosphate (R00847, EC 2.7.1.30). Catalysed by glycerol kinase: glpK_1 (NWFMUON74_45450), glpK_2 (NWFMUON74_45480).
* Links sn-Glycerol 3-phosphate and Glycerol. sn-Glycerol 3-phosphate + H2O <=> Glycerol + Orthophosphate (R00841, EC 3.1.3.21). Catalysed by glycerol-1-phosphatase: NWFMUON74_45950.
* Links 1-Acylglycerol and Glycerol. 1-Acylglycerol + H2O <=> Glycerol + Fatty acid (R01351, EC 3.1.1.23). Catalysed by acylglycerol lipase: NWFMUON74_49620.
* Links D-Glyceraldehyde and D-Glycerate. D-Glyceraldehyde + NAD+ + H2O <=> D-Glycerate + NADH + H+ (R01752, EC 1.2.1.3). Catalysed by aldehyde dehydrogenase (NAD+): NWFMUON74_28300, NWFMUON74_28650, NWFMUON74_28820, NWFMUON74_38580.
* CDP-diacylglycerol <=> Phosphatidylserine. CDP-diacylglycerol + L-Serine <=> CMP + Phosphatidylserine (R01800, EC 2.7.8.8). Catalysed by CDP-diacylglycerol---serine O-phosphatidyltransferase: NWFMUON74_67130.
* Phosphatidylserine <=> Phosphatidylethanolamine. Phosphatidylserine <=> Phosphatidylethanolamine + CO2 (R02055, EC 4.1.1.65). Catalysed by phosphatidylserine decarboxylase: psd (NWFMUON74_67120).
* Phosphatidate <=> CDP-diacylglycerol. CTP + Phosphatidate <=> Diphosphate + CDP-diacylglycerol (R01799, EC 2.7.7.41). Catalysed by phosphatidate cytidylyltransferase: NWFMUON74_21830.
* Phosphatidate <=> 1-Acyl-sn-glycerol 3-phosphate. Phosphatidate + CoA <=> 1-Acyl-sn-glycerol 3-phosphate + Acyl-CoA (R02241, EC 2.3.1.51). Catalysed by 1-acyl-sn-glycerol-3-phosphate acyltransferase: NWFMUON74_29180, NWFMUON74_48520.
* Phosphatidylcholine <=> 1,2-Diacyl-sn-glycerol. Phosphatidylcholine + H2O <=> 1,2-Diacyl-sn-glycerol + Choline phosphate (R01312, EC 3.1.4.3). Catalysed by phospholipase C: plcD (NWFMUON74_46740), plcC (NWFMUON74_62280).
* 1,2-Diacyl-sn-glycerol <=> Phosphatidate. ATP + 1,2-Diacyl-sn-glycerol <=> ADP + Phosphatidate (R02240, EC 2.7.1.107). Catalysed by diacylglycerol kinase (ATP): NWFMUON74_54620.
* Links Triacylglycerol and 1,2-Diacyl-sn-glycerol. Triacylglycerol + CoA <=> 1,2-Diacyl-sn-glycerol + Acyl-CoA (R02251, EC 2.3.1.20). Catalysed by wax synthase / diacylglycerol O-acyltransferase: NWFMUON74_06980, NWFMUON74_13670, tgs1 (NWFMUON74_38120); diacylglycerol O-acyltransferase / trehalose O-mycolyltransferase / mycolyltransferase Ag85: NWFMUON74_01210, fbpB (NWFMUON74_01220), NWFMUON74_01230, NWFMUON74_01240, NWFMUON74_37470.
* Phosphatidylethanolamine <=> 1,2-Diacyl-sn-glycerol. Phosphatidylethanolamine + H2O <=> 1,2-Diacyl-sn-glycerol + Ethanolamine phosphate (R02052, EC 3.1.4.3). Catalysed by phospholipase C: plcD, plcC.

This pathway is Biosynthesis of secondary metabolites - Nocardia wallacei.
KEGG pathway nwl01110
